376_genome (pavan-kumar-s/community_modelling): L-methionine salvage from L-homocysteine
Organism: an organism or community that the file does not name
3 reactions and 1 gene.

1. 5-Methyltetrahydrofolate:L-homocysteine S-methyltransferase (rxn00693_c0), EC 2.1.1.13
   Homocysteine + 5-Methyltetrahydrofolate -> L-Methionine + Tetrahydrofolate  (cytosol)
   Genes: NODE_2_172950_171151
   KEGG R00946; MetaNetX MNXR101481

2. Trimethylaminoacetate:L-homosysteine S-methyltransferase (rxn02028_c0), EC 2.1.1.5
   Homocysteine + BET -> L-Methionine + Dimethylglycine  (cytosol)
   Genes: NODE_2_172950_171151
   KEGG R02821; MetaNetX MNXR96250

3. 5-methyltetrahydropteroyltri-L-glutamate:L-selenohomocysteine Se-methyltransferase (rxn16206_c0), EC 2.1.1.13
   5-Methyltetrahydropteroyltri-L-glutamate + Selenohomocysteine <-> Tetrahydropteroyltri-L-glutamate + Selenomethionine  (cytosol)
   Genes: NODE_2_172950_171151